Lactobacillus plantarum strain FlyG8.1.2 (Tjmoutinho/Lactobacillus): Reactions with no subsystem (part 2 of 2)
Organism: Lactiplantibacillus plantarum
288 reactions and 260 genes.

143. 14-methyl-3-oxo-hexa-decanoyl-ACP:NADP+ oxidoreductase (rxn05380_c), EC 1.1.1.0
   NADPH + H+ + 14-methyl-3-oxo-hexa-decanoyl-ACP -> NADP + 14-methyl-3-hydroxy-hexa-decanoyl-ACP  (cytosol)

144. 14-methyl-3-hydroxy-hexa-decanoyl-ACP hydro-lyase (rxn05381_c), EC 4.2.1.0
   14-methyl-3-hydroxy-hexa-decanoyl-ACP -> H2O + 14-methyl-trans-hexa-dec-2-enoyl-ACP  (cytosol)

145. 14-methyl-trans-hexa-dec-2-enoyl-ACP:NAD+ oxidoreductase (A-specific) (rxn05438_c), EC 1.3.1.0
   NADH + H+ + 14-methyl-trans-hexa-dec-2-enoyl-ACP -> NAD + 14-methyl-hexa-decanoyl-ACP  (cytosol)
   Genes: 1590_._605_._peg_._113

146. DNA replication (rxn13783_c)
   -> DNA replication  (cytosol)
   Genes: 1590_._605_._peg_._1352 and 1590_._605_._peg_._1811 and 1590_._605_._peg_._2474 and 1590_._605_._peg_._264 and 1590_._605_._peg_._265 and 1590_._605_._peg_._272 and 1590_._605_._peg_._2722 and 1590_._605_._peg_._2723 and 1590_._605_._peg_._2726 and 1590_._605_._peg_._2727 and 1590_._605_._peg_._2729 and 1590_._605_._peg_._298 and 1590_._605_._peg_._312 and 1590_._605_._peg_._313 and 1590_._605_._peg_._52 and 1590_._605_._peg_._69 and 1590_._605_._peg_._742 and 1590_._605_._peg_._900 and 1590_._605_._peg_._914

147. ATP:guanidinoethyyl-methyl-phosphate phosphotransferase (rxn03046_c), EC 2.7.3.7
   ATP + Guanidinoethyl methyl phosphate <-> ADP + H+ + N'-Phosphoguanidinoethyl methyl phosphate  (cytosol)
   Genes: 1590_._605_._peg_._3155

148. ATP:D-ribose-5-phosphate 1-phosphotransferase (rxn00771_c), EC 2.7.1.18
   ATP + H+ + ribose-5-phosphate <-> ADP + Ribose 1,5-bisphosphate  (cytosol)
   Genes: 1590_._605_._peg_._3061

149. isopentadecanoyl-lipoteichoic acid synthesis (n=24), linked, glucose substituted (rxn10304_c), EC 2.4.1.52
   24 UDP-glucose + Isopentadecanoyllipoteichoic acid (n=24), linked, unsubstituted <-> 24 UDP + Isopentadecanoyllipoteichoic acid (n=24), linked, glucose substituted  (cytosol)
   Genes: 1590_._605_._peg_._2076 or 1590_._605_._peg_._881 or 1590_._605_._peg_._882

150. isohexadecanoyl-phosphatidate cytidylyltransferase (rxn10225_c), EC 2.7.7.41
   CTP + 1,2-diisohexadecanoyl-sn-glycerol 3-phosphate <-> PPi + H+ + CDP-1,2-diisohexadecanoylglycerol  (cytosol)
   Genes: 1590_._605_._peg_._2617

151. rxn03463 (rxn03463_c), EC 2.4.99.8
   CMP-N-acetylneuraminate + GT1a <-> CMP + H+ + GQ1  (cytosol)
   Genes: 1590_._605_._peg_._40

152. Acylneuraminyl hydrolase (rxn03465_c), EC 3.2.1.18
   Neu5Ac + GT1b <-> H2O + GQ1  (cytosol)
   Genes: 1590_._605_._peg_._2664

153. Lactose galactohydrolase (rxn00816_c), EC 3.2.1.108, 3.2.1.23
   H2O + LACT <-> D-Glucose + Galactose  (cytosol)
   Genes: (1590_._605_._peg_._351 or 1590_._605_._peg_._352) or 1590_._605_._peg_._338 or 1590_._605_._peg_._353 or 1590_._605_._peg_._338

154. Maltodextrin glucosidase (maltopentaose) (rxn08934_c)
   H2O + Maltopentaose <-> D-Glucose + Maltotetraose  (cytosol)
   Genes: 1590_._605_._peg_._1565 or 1590_._605_._peg_._1568 or 1590_._605_._peg_._1569 or 1590_._605_._peg_._1584

155. Maltodextrin glucosidase (maltohexaose) (rxn08935_c)
   H2O + Maltohexaose <-> D-Glucose + Maltopentaose  (cytosol)
   Genes: 1590_._605_._peg_._1565 or 1590_._605_._peg_._1568 or 1590_._605_._peg_._1569 or 1590_._605_._peg_._1584

156. Maltodextrin glucosidase (maltotetraose) (rxn08933_c)
   H2O + Maltotetraose <-> D-Glucose + Amylotriose  (cytosol)
   Genes: 1590_._605_._peg_._1565 or 1590_._605_._peg_._1568 or 1590_._605_._peg_._1569 or 1590_._605_._peg_._1584

157. D-glucose aldose-ketose-isomerase (rxn00223_c), EC 5.3.1.5
   D-Glucose <-> D-Fructose  (cytosol)
   Genes: 1590_._605_._peg_._2194

158. ATP:D-fructose 6-phosphotransferase (rxn00547_c), EC 2.7.1.1, 2.7.1.4
   ATP + D-Fructose <-> ADP + H+ + D-fructose-6-phosphate  (cytosol)
   Genes: 1590_._605_._peg_._1573 or 1590_._605_._peg_._2672 or 1590_._605_._peg_._521

159. ITP:D-fructose-6-phosphate 1-phosphotransferase (rxn00557_c), EC 2.7.1.11
   ITP + D-fructose-6-phosphate <-> H+ + IDP + D-fructose-1,6-bisphosphate  (cytosol)
   Genes: 1590_._605_._peg_._2333 or 1590_._605_._peg_._865

160. UTP:D-fructose-6-phosphate 1-phosphotransferase (rxn00556_c), EC 2.7.1.11
   UTP + D-fructose-6-phosphate <-> UDP + H+ + D-fructose-1,6-bisphosphate  (cytosol)
   Genes: 1590_._605_._peg_._2333 or 1590_._605_._peg_._865

161. ADP:D-fructose-6-phosphate 1-phosphotransferase (rxn04043_c), EC 2.7.1.146
   ADP + D-fructose-6-phosphate <-> AMP + 2 H+ + D-fructose-1,6-bisphosphate  (cytosol)
   Genes: 1590_._605_._peg_._1743 or 1590_._605_._peg_._2696

162. CTP:D-fructose-6-phosphate 1-phosphotransferase (rxn00554_c), EC 2.7.1.11
   CTP + D-fructose-6-phosphate <-> H+ + CDP + D-fructose-1,6-bisphosphate  (cytosol)
   Genes: 1590_._605_._peg_._2333 or 1590_._605_._peg_._865

163. D-Mannitol-1-phosphate:NAD+ 5-oxidoreductase (rxn00546_c), EC 1.1.1.17
   NAD + D-mannitol-1-phosphate <-> NADH + H+ + D-fructose-6-phosphate  (cytosol)
   Genes: 1590_._605_._peg_._1526 or 1590_._605_._peg_._1526

164. D-mannose-6-phosphate aldose-ketose-isomerase (rxn00559_c), EC 5.3.1.8
   D-mannose-6-phosphate <-> D-fructose-6-phosphate  (cytosol)
   Genes: 1590_._605_._peg_._3064

165. D-glucose-6-phosphate aldose-ketose-isomerase (rxn00558_c), EC 5.3.1.9
   D-glucose-6-phosphate <-> D-fructose-6-phosphate  (cytosol)
   Genes: 1590_._605_._peg_._2194

166. Maltodextrin glucosidase (maltoheptaose) (rxn08936_c)
   H2O + Maltoheptaose <-> D-Glucose + Maltohexaose  (cytosol)
   Genes: 1590_._605_._peg_._1565 or 1590_._605_._peg_._1568 or 1590_._605_._peg_._1569 or 1590_._605_._peg_._1584

167. beta-glucosidase (methyl-alpha-D-glucoside) (rxn09978_c), EC 3.2.1.21
   H2O + alpha-Methyl-D-glucoside <-> D-Glucose + Methanol  (cytosol)
   Genes: 1590_._605_._peg_._2664

168. beta-glucosidase (rxn09979_c), EC 3.2.1.21
   H2O + beta-Methylglucoside <-> D-Glucose + Methanol  (cytosol)
   Genes: 1590_._605_._peg_._2664

169. Gal-beta1->3GalNAc-beta1->4Gal-beta1->4Glc-beta1->1'Cer galactohydrolase (rxn03462_c), EC 3.2.1.23
   H2O + GA1 <-> Galactose + GA2  (cytosol)
   Genes: 1590_._605_._peg_._338

170. rxn06752 (rxn06752_c), EC 3.2.1.18
   H2O + GM2 <-> Neu5Ac + GA2  (cytosol)
   Genes: 1590_._605_._peg_._2664

171. rxn06394 (rxn06394_c), EC 3.2.1.18
   Neu5Ac + LacCer <-> H2O + GM3  (cytosol)
   Genes: 1590_._605_._peg_._2664

172. rxn03467 (rxn03467_c), EC 3.2.1.18
   H2O + GT1b <-> Neu5Ac + GD1b  (cytosol)
   Genes: 1590_._605_._peg_._2664

173. rxn06760 (rxn06760_c), EC 3.2.1.18
   Neu5Ac + GM1 <-> H2O + GD1a  (cytosol)
   Genes: 1590_._605_._peg_._2664

174. rxn03185 (rxn03185_c), EC 2.4.99.8
   CMP-N-acetylneuraminate + GD1a <-> CMP + H+ + GT1b  (cytosol)
   Genes: 1590_._605_._peg_._40

175. rxn06759 (rxn06759_c), EC 2.4.99.8
   CMP-N-acetylneuraminate + GM1 <-> CMP + H+ + GD1b  (cytosol)
   Genes: 1590_._605_._peg_._40

176. ATP:nucleoside-phosphate phosphotransferase (rxn05814_c), EC 2.7.4.4
   ATP + Nucleoside phosphate <-> ADP + NDP  (cytosol)
   Genes: 1590_._605_._peg_._49

177. myristoyl-lipoteichoic acid synthesis (n=24), unlinked, D-alanine substituted (rxn10317_c)
   24 ATP + 24 D-Alanine + Myristoyllipoteichoic acid (n=24), linked, unsubstituted -> 24 PPi + 24 AMP + 50 H+ + Myristoyllipoteichoic acid (n=24), linked, D-alanine substituted  (cytosol)
   Genes: 1590_._605_._peg_._2583

178. L-Serine hydro-lyase (adding homocysteine) (rxn00953_c), EC 4.2.1.22
   L-Serine + Homocysteine <-> H2O + Cystathionine  (cytosol)
   Genes: 1590_._605_._peg_._1515 or 1590_._605_._peg_._1515

179. CDP-diacylglycerol synthetase (n-C14:1) (rxn08308_c), EC 2.7.7.41
   CTP + 1,2-ditetradec-7-enoyl-sn-glycerol 3-phosphate <-> PPi + H+ + CDP-1,2-ditetradec-7-enoylglycerol  (cytosol)
   Genes: 1590_._605_._peg_._2617

180. NADH dehydrogenase (menaquinone-8 & 0 protons) (rxn08971_c), EC 1.6.5.3
   NADH + H+ + Menaquinone 8 -> NAD + Menaquinol 8  (cytosol)
   Genes: 1590_._605_._peg_._1458

181. galactosyltransferase I (LPS core synthesis) (rxn08583_c)
   UDP-glucose + glucosyl-inner core oligosaccharide lipid A <-> UDP + galactosyl-glucosyl-inner core oligosaccharide lipid A  (cytosol)
   Genes: 1590_._605_._peg_._2290

182. quinone reductase (rxn08976_c), EC 1.6.5.2, 1.6.5.3
   NADH + H+ + 2-Demethylmenaquinone 8 -> NAD + 2-Demethylmenaquinol 8  (cytosol)
   Genes: 1590_._605_._peg_._1458

183. rxn02687 (rxn02687_c), EC 1.1.1.379, 1.2.1.-
   NAD + (R)-Mandelate <-> NADH + H+ + Benzoylformate  (cytosol)
   Genes: 1590_._605_._peg_._2130

184. ATP:sedoheptulose 1-phosphotransferase (rxn02703_c), EC 2.7.1.3
   ATP + Volemulose <-> ADP + Sedoheptulose 1-phosphate  (cytosol)
   Genes: 1590_._605_._peg_._3216

185. reduced-riboflavin:NAD+ oxidoreductase (rxn08521_c), EC 1.5.1.30, 1.5.1.41
   NADH + 2 H+ + Riboflavin <-> NAD + Reduced riboflavin  (cytosol)
   Genes: 1590_._605_._peg_._37

186. 2-Acetolactate carboxy-lyase (rxn02113_c), EC 4.1.1.5
   H+ + ALCTT -> CO2 + ACTN  (cytosol)
   Genes: 1590_._605_._peg_._2593

187. NAD kinase (dTTP) (rxn10060_c), EC 2.7.1.23
   NAD + TTP <-> NADP + H+ + dTDP  (cytosol)
   Genes: 1590_._605_._peg_._1674

188. methionyl aminopeptidase (rxn12638_c)
   H2O + gly-pro-L -> Glycine + L-Proline  (cytosol)
   Genes: 1590_._605_._peg_._1514 or 1590_._605_._peg_._33

189. isotetradecanoyl-phosphatidate cytidylyltransferase (rxn10222_c), EC 2.7.7.41
   CTP + 1,2-diisotetradecanoyl-sn-glycerol 3-phosphate <-> PPi + H+ + CDP-1,2-diisotetradecanoylglycerol  (cytosol)
   Genes: 1590_._605_._peg_._2617

190. lactate oxidation (rxn08792_c), EC 1.1.2.3
   L-Lactate + Ubiquinone-8 -> Pyruvate + Ubiquinol-8  (cytosol)
   Genes: 1590_._605_._peg_._1249 or 1590_._605_._peg_._1418 or 1590_._605_._peg_._1917 or 1590_._605_._peg_._1987 or 1590_._605_._peg_._3033 or 1590_._605_._peg_._3034

191. 2-Acetolactate pyruvate-lyase (carboxylating) (rxn02185_c), EC 2.2.1.6
   TPP + ALCTT <-> Pyruvate + 2-Hydroxyethyl-ThPP  (cytosol)
   Genes: 1590_._605_._peg_._2338

192. Biuret amidohydrolase (rxn03848_c), EC 3.5.1.84
   H2O + H+ + Biuret <-> CO2 + NH3 + Urea  (cytosol)
   Genes: 1590_._605_._peg_._1000 or 1590_._605_._peg_._2366

193. D-ribose aldose-ketose-isomerase (rxn00798_c), EC 5.3.1.20
   D-Ribose <-> D-Ribulose  (cytosol)
   Genes: 1590_._605_._peg_._90

194. isopentadecanoyl-lipoteichoic acid synthesis (n=24), unlinked, D-alanine substituted (rxn10322_c)
   24 ATP + 24 D-Alanine + Isopentadecanoyllipoteichoic acid (n=24), linked, unsubstituted -> 24 PPi + 24 AMP + 48 H+ + Isopentadecanoyllipoteichoic acid (n=24), linked, D-alanine substituted  (cytosol)
   Genes: 1590_._605_._peg_._2583

195. 14-methyl-trans-pentadec-2-enoyl-ACP:NAD+ oxidoreductase (A-specific) (rxn05450_c), EC 1.3.1.0
   NADH + H+ + 14-methyl-trans-pentadec-2-enoyl-ACP -> NAD + 14-methyl-pentadecanoyl-ACP  (cytosol)
   Genes: 1590_._605_._peg_._113

196. Undecaprenyl-diphospho-N-acetylmuramoyl-(N-acetylglucosamine)- (rxn03406_c), EC 6.3.1.2
   ATP + NH3 + Undecaprenyl-diphospho-N-acetylmuramoyl-(N-acetylglucosamine)-L-alanyl-D-glutamyl-L-lysyl-D-alanyl-D-alanine -> ADP + Phosphate + H+ + Undecaprenyl-diphospho-N-acetylmuramoyl-(N-acetylglucosamine)-L-alanyl-D-glutaminyl-L-lysyl-D-alanyl-D-alanine  (cytosol)
   Genes: 1590_._605_._peg_._19 or 1590_._605_._peg_._20

197. 10-methyl-trans-undec-2-enoyl-ACP:NAD+ oxidoreductase (A-specific) (rxn05448_c), EC 1.3.1.0
   NADH + H+ + 10-methyl-trans-undec-2-enoyl-ACP -> NAD + 10-methyl-undecanoyl-ACP  (cytosol)
   Genes: 1590_._605_._peg_._113

198. 10-methyl-undecanoyl-ACP:malonyl-[acyl-carrier-protein] C-acyltransferase (decarboxylating) (rxn05425_c), EC 2.3.1.0
   Malonyl-acyl-carrierprotein- + 10-methyl-undecanoyl-ACP -> CO2 + ACP + 12-methyl-3-oxo-tridecanoyl-ACP  (cytosol)
   Genes: (1590_._605_._peg_._103 or 1590_._605_._peg_._960) and 1590_._605_._peg_._107

199. 6-methyl-trans-hept-2-enoyl-ACP:NAD+ oxidoreductase (A-specific) (rxn05446_c), EC 1.3.1.0
   NADH + H+ + 6-methyl-trans-hept-2-enoyl-ACP -> NAD + 6-methyl-heptanoyl-ACP  (cytosol)
   Genes: 1590_._605_._peg_._113

200. 6-methyl-heptanoyl-ACP:malonyl-[acyl-carrier-protein] C-acyltransferase (decarboxylating) (rxn05417_c), EC 2.3.1.0
   Malonyl-acyl-carrierprotein- + 6-methyl-heptanoyl-ACP -> CO2 + ACP + 8-methyl-3-oxo-nonanoyl-ACP  (cytosol)
   Genes: (1590_._605_._peg_._103 or 1590_._605_._peg_._960) and 1590_._605_._peg_._107

201. guanylate kinase (GMP:dATP) (rxn09562_c)
   H+ + dATP + GMP <-> GDP + dADP  (cytosol)
   Genes: 1590_._605_._peg_._49

202. rxn03282 (rxn03282_c), EC 1.1.1.1
   NAD + 5beta-Cholestane-3alpha,7alpha,26-triol <-> NADH + H+ + 3alpha,7alpha-Dihydroxy-5beta-cholestan-26-al  (cytosol)
   Genes: 1590_._605_._peg_._1064 or 1590_._605_._peg_._1441 or 1590_._605_._peg_._2698 or 1590_._605_._peg_._587 or 1590_._605_._peg_._98

203. Isomaltose 6-alpha-D-glucanohydrolase (rxn01259_c), EC 3.2.1.10
   H2O + Brachiose -> 2 D-Glucose  (cytosol)
   Genes: 1590_._605_._peg_._1565 or 1590_._605_._peg_._1568 or 1590_._605_._peg_._1569 or 1590_._605_._peg_._1584

204. RNA transcription (rxn13784_c)
   -> RNA transcription  (cytosol)
   Genes: (1590_._605_._peg_._1178 or 1590_._605_._peg_._1179 or 1590_._605_._peg_._1180) and (1590_._605_._peg_._2607 or 1590_._605_._peg_._2608) and 1590_._605_._peg_._1181 and 1590_._605_._peg_._1215 and 1590_._605_._peg_._2549 and 1590_._605_._peg_._2720 and 1590_._605_._peg_._2754 and 1590_._605_._peg_._2756 and 1590_._605_._peg_._68

205. farnesyl-diphosphate:farnesyl-diphosphate farnesyltransferase (4,4'-diapophytoene forming) (rxn11684_c), EC 2.5.1.96
   2 PPi + 2 H+ + Dehydrosqualene -> 2 Farnesyldiphosphate  (cytosol)
   Genes: 1590_._605_._peg_._547

206. N-Methylhexanamide amidohydrolase (rxn02584_c), EC 3.5.1.39
   H2O + N-Methylhexanamide <-> Methanamine + Hexanoate  (cytosol)
   Genes: 1590_._605_._peg_._2979

207. CDP-diacylglycerol synthetase (n-C12:0) (rxn08306_c), EC 2.7.7.41
   CTP + 1,2-didodecanoyl-sn-glycerol 3-phosphate <-> PPi + H+ + CDP-1,2-didodecanoylglycerol  (cytosol)
   Genes: 1590_._605_._peg_._2617

208. alpha-D-Hexose 1-phosphate 1,6-phosphomutase (rxn02379_c), EC 5.4.2.2
   alpha-D-Hexose 1-phosphate <-> alpha-D-Hexose 6-phosphate  (cytosol)
   Genes: 1590_._605_._peg_._2749 or 1590_._605_._peg_._2779

209. aldehyde dehydrogenase (aminoacetaldehyde, NAD) (rxn05735_c)
   H2O + NAD + Aminoacetaldehyde -> NADH + Glycine + 2 H+  (cytosol)
   Genes: 1590_._605_._peg_._2764

210. Acetyl-CoA:maltose O-acetyltransferase (rxn01133_c), EC 2.3.1.79
   Acetyl-CoA + Maltose -> CoA + Acetyl-maltose  (cytosol)
   Genes: 1590_._605_._peg_._423

211. isotetradecanoyl-lipoteichoic acid synthesis (n=24), unlinked, D-alanine substituted (rxn10321_c)
   24 ATP + 24 D-Alanine + Isotetradecanoyllipoteichoic acid (n=24), linked, unsubstituted -> 24 PPi + 24 AMP + 48 H+ + Isotetradecanoyllipoteichoic acid (n=24), linked, D-alanine substituted  (cytosol)
   Genes: 1590_._605_._peg_._2583

212. aminopeptidase (rxn12643_c), EC 3.4.13.18
   H2O + Ala-Leu -> L-Alanine + L-Leucine  (cytosol)
   Genes: 1590_._605_._peg_._1514 or 1590_._605_._peg_._33

213. Secondary_alcohol:NAD+ oxidoreductase (rxn05872_c), EC 1.1.1.1
   NAD + Secondary alcohol <-> NADH + H+ + Ketone  (cytosol)
   Genes: 1590_._605_._peg_._1064 or 1590_._605_._peg_._1441 or 1590_._605_._peg_._2698 or 1590_._605_._peg_._587 or 1590_._605_._peg_._98

214. myristoyl-lipoteichoic acid synthesis (n=24), linked, glucose substituted (rxn10299_c), EC 2.4.1.52
   24 UDP-glucose + Myristoyllipoteichoic acid (n=24), linked, unsubstituted <-> 24 UDP + Myristoyllipoteichoic acid (n=24), linked, glucose substituted  (cytosol)
   Genes: 1590_._605_._peg_._2076 or 1590_._605_._peg_._881 or 1590_._605_._peg_._882

215. Protein biosynthesis (rxn13782_c)
   -> Protein biosynthesis  (cytosol)
   Genes: (1590_._605_._peg_._1202 or 1590_._605_._peg_._1680) and (1590_._605_._peg_._172 or 1590_._605_._peg_._3265 or 1590_._605_._peg_._3266) and (1590_._605_._peg_._2026 or 1590_._605_._peg_._2332) and (1590_._605_._peg_._2568 or 1590_._605_._peg_._2569) and (1590_._605_._peg_._3000 or 1590_._605_._peg_._3001) and (1590_._605_._peg_._6 or 1590_._605_._peg_._934) and (1590_._605_._peg_._928 or 1590_._605_._peg_._929) and 1590_._605_._peg_._1183 and 1590_._605_._peg_._1184 and 1590_._605_._peg_._1188 and 1590_._605_._peg_._1189 and 1590_._605_._peg_._1190 and 1590_._605_._peg_._1191 and 1590_._605_._peg_._1192 and 1590_._605_._peg_._1193 and 1590_._605_._peg_._1194 and 1590_._605_._peg_._1195 and 1590_._605_._peg_._1196 and 1590_._605_._peg_._1197 and 1590_._605_._peg_._1198 and 1590_._605_._peg_._1199 and 1590_._605_._peg_._1200 and 1590_._605_._peg_._1201 and 1590_._605_._peg_._1203 and 1590_._605_._peg_._1204 and 1590_._605_._peg_._1205 and 1590_._605_._peg_._1206 and 1590_._605_._peg_._1207 and 1590_._605_._peg_._1208 and 1590_._605_._peg_._1212 and 1590_._605_._peg_._1213 and 1590_._605_._peg_._1214 and 1590_._605_._peg_._1216 and 1590_._605_._peg_._1228 and 1590_._605_._peg_._1229 and 1590_._605_._peg_._1272 and 1590_._605_._peg_._1292 and 1590_._605_._peg_._1353 and 1590_._605_._peg_._1354 and 1590_._605_._peg_._1703 and 1590_._605_._peg_._1768 and 1590_._605_._peg_._1814 and 1590_._605_._peg_._1815 and 1590_._605_._peg_._1816 and 1590_._605_._peg_._1974 and 1590_._605_._peg_._1980 and 1590_._605_._peg_._2036 and 1590_._605_._peg_._2456 and 1590_._605_._peg_._2552 and 1590_._605_._peg_._2553 and 1590_._605_._peg_._2560 and 1590_._605_._peg_._2567 and 1590_._605_._peg_._2623 and 1590_._605_._peg_._2721 and 1590_._605_._peg_._2728 and 1590_._605_._peg_._2730 and 1590_._605_._peg_._2732 and 1590_._605_._peg_._30 and 1590_._605_._peg_._3010 and 1590_._605_._peg_._32 and 1590_._605_._peg_._53 and 1590_._605_._peg_._61 and 1590_._605_._peg_._73 and 1590_._605_._peg_._743 and 1590_._605_._peg_._745 and 1590_._605_._peg_._746 and 1590_._605_._peg_._764 and 1590_._605_._peg_._77 and 1590_._605_._peg_._782 and 1590_._605_._peg_._783 and 1590_._605_._peg_._822 and 1590_._605_._peg_._876 and 1590_._605_._peg_._927 and 1590_._605_._peg_._940 and 1590_._605_._peg_._941

216. aldehyde dehydrogenase (glyoxylate, NAD) (rxn05734_c)
   H2O + NAD + Glyoxalate <-> NADH + 2 H+ + Oxalate  (cytosol)
   Genes: 1590_._605_._peg_._2764

217. CDP-diacylglycerol synthetase (n-C16:1) (rxn08310_c), EC 2.7.7.41
   CTP + 1,2-dihexadec-9-enoyl-sn-glycerol 3-phosphate <-> PPi + H+ + CDP-1,2-dihexadec-9-enoylglycerol  (cytosol)
   Genes: 1590_._605_._peg_._2617

218. anteisopentadecanoyl-phosphatidate cytidylyltransferase (rxn10224_c), EC 2.7.7.41
   CTP + 1,2-dianteisopentadecanoyl-sn-glycerol 3-phosphate <-> PPi + H+ + CDP-1,2-dianteisopentadecanoylglycerol  (cytosol)
   Genes: 1590_._605_._peg_._2617

219. palmitoyl-lipoteichoic acid synthesis (n=24), unlinked, D-alanine substituted (rxn10316_c)
   24 ATP + 24 D-Alanine + Palmitoyllipoteichoic acid (n=24), linked, unsubstituted -> 24 PPi + 24 AMP + 48 H+ + Palmitoyllipoteichoic acid (n=24), linked, D-alanine substituted  (cytosol)
   Genes: 1590_._605_._peg_._2583

220. isohexadecanoyl-lipoteichoic acid synthesis (n=24), unlinked, D-alanine substituted (rxn10324_c)
   24 ATP + 24 D-Alanine + Isohexadecanoyllipoteichoic acid (n=24), linked, unsubstituted -> 24 PPi + 24 AMP + 48 H+ + Isohexadecanoyllipoteichoic acid (n=24), linked, D-alanine substituted  (cytosol)
   Genes: 1590_._605_._peg_._2583

221. Maltodextrin glucosidase (dextrin) (rxn09989_c)
   5 H2O + Dextrin -> 6 D-Glucose  (cytosol)
   Genes: 1590_._605_._peg_._1565 or 1590_._605_._peg_._1568 or 1590_._605_._peg_._1569 or 1590_._605_._peg_._1584

222. anteisopentadecanoyl-lipoteichoic acid synthesis (n=24), linked, glucose substituted (rxn10305_c), EC 2.4.1.52
   24 UDP-glucose + Anteisopentadecanoyllipoteichoic acid (n=24), linked, unsubstituted <-> 24 UDP + Anteisopentadecanoyllipoteichoic acid (n=24), linked, glucose substituted  (cytosol)
   Genes: 1590_._605_._peg_._2076 or 1590_._605_._peg_._881 or 1590_._605_._peg_._882

223. UDPglucosamine 4-epimerase (rxn02737_c), EC 5.1.3.16
   UDP-glucosamine <-> UDP-galactosamine  (cytosol)
   Genes: 1590_._605_._peg_._1374 or 1590_._605_._peg_._349 or 1590_._605_._peg_._896

224. Arbutin 6-phosphate glucohydrolase (rxn08025_c), EC 3.2.1.86
   H2O + Arbutin-6P <-> D-glucose-6-phosphate + Quinol  (cytosol)
   Genes: 1590_._605_._peg_._1285 or 1590_._605_._peg_._1864 or 1590_._605_._peg_._2939 or 1590_._605_._peg_._2940 or 1590_._605_._peg_._382 or 1590_._605_._peg_._395 or 1590_._605_._peg_._396 or 1590_._605_._peg_._662 or 1590_._605_._peg_._811

225. trehalose 6-phosphate:phosphate b-D-glucosyltransferase (rxn04020_c), EC 2.4.1.216
   Phosphate + Trehalose 6-phosphate <-> D-glucose-6-phosphate + beta-D-Glucose 1-phosphate  (cytosol)
   Genes: 1590_._605_._peg_._2750

226. 6-phospho-beta-glucosidase (rxn09992_c)
   H2O + Salicin-6P -> D-glucose-6-phosphate + Saligenin  (cytosol)
   Genes: 1590_._605_._peg_._1285 or 1590_._605_._peg_._1864 or 1590_._605_._peg_._2939 or 1590_._605_._peg_._2940 or 1590_._605_._peg_._382 or 1590_._605_._peg_._395 or 1590_._605_._peg_._396 or 1590_._605_._peg_._662 or 1590_._605_._peg_._811

227. citrate oxaloacetate-lyase (forming acetate from the pro-S carboxymethyl group of citrate) (rxn00265_c), EC 4.1.3.6
   Citrate <-> Acetate + Oxaloacetate  (cytosol)
   Genes: 1590_._605_._peg_._1255 or 1590_._605_._peg_._1256 or 1590_._605_._peg_._1254

228. ATP:erythritol 4-phosphotransferase (rxn01754_c), EC 2.7.1.27
   ATP + Phycite <-> ADP + D-Erythritol 4-phosphate  (cytosol)
   Genes: 1590_._605_._peg_._2380 or 1590_._605_._peg_._3147

229. 3-Oxooctodecanoyl-ACP:malonyl-[acyl-carrier-protein] C-acyltransferase (decarboxylating) (rxn05460_c), EC 2.3.1.0
   hexadecanoyl-acp + Malonyl-acyl-carrierprotein- -> CO2 + ACP + 3-Oxooctodecanoyl-ACP  (cytosol)
   Genes: (1590_._605_._peg_._103 or 1590_._605_._peg_._960) and 1590_._605_._peg_._107

230. rxn04132 (rxn04132_c)
   H2O + 5-Hydroxyisourate -> CO2 + H+ + (R)-Allantoin  (cytosol)

231. L-Lactate dehydrogenase (menaquinone) (rxn08793_c), EC 1.1.2.3
   L-Lactate + Menaquinone 8 -> Pyruvate + Menaquinol 8  (cytosol)
   Genes: 1590_._605_._peg_._1249 or 1590_._605_._peg_._1418 or 1590_._605_._peg_._1917 or 1590_._605_._peg_._1987 or 1590_._605_._peg_._3033 or 1590_._605_._peg_._3034

232. anteisopentadecanoyl-lipoteichoic acid synthesis (n=24), unlinked, D-alanine substituted (rxn10323_c)
   24 ATP + 24 D-Alanine + Anteisopentadecanoyllipoteichoic acid (n=24), linked, unsubstituted -> 24 PPi + 24 AMP + 47 H+ + Anteisopentadecanoyllipoteichoic acid (n=24), linked, D-alanine substituted  (cytosol)
   Genes: 1590_._605_._peg_._2583

233. Se-Adenosylselenohomocysteine hydrolase (rxn03378_c), EC 3.3.1.1
   H2O + Se-Adenosylselenohomocysteine <-> Adenosine + Selenohomocysteine  (cytosol)
   Genes: 1590_._605_._peg_._93

234. L-Serine hydro-lyase (adding homocysteine) (rxn03380_c), EC 4.2.1.22
   L-Serine + Selenohomocysteine <-> H2O + Selenocystathionine  (cytosol)
   Genes: 1590_._605_._peg_._1515

235. ATP:protein-L-histidine N(pi)-phosphotransferase (rxn06197_c), EC 2.7.13.1
   ATP + Protein histidine <-> ADP + H+ + Protein N-pros-phosphohistidine  (cytosol)
   Genes: 1590_._605_._peg_._1463 or 1590_._605_._peg_._1548 or 1590_._605_._peg_._1549 or 1590_._605_._peg_._1734

236. isotetradecanoyl-lipoteichoic acid synthesis (n=24), linked, glucose substituted (rxn10303_c), EC 2.4.1.52
   24 UDP-glucose + Isotetradecanoyllipoteichoic acid (n=24), linked, unsubstituted <-> 24 UDP + Isotetradecanoyllipoteichoic acid (n=24), linked, glucose substituted  (cytosol)
   Genes: 1590_._605_._peg_._2076 or 1590_._605_._peg_._881 or 1590_._605_._peg_._882

237. CDP-diacylglycerol synthetase (n-C18:1) (rxn08312_c), EC 2.7.7.41
   CTP + 1,2-dioctadec-11-enoyl-sn-glycerol 3-phosphate <-> PPi + H+ + CDP-1,2-dioctadec-11-enoylglycerol  (cytosol)
   Genes: 1590_._605_._peg_._2617

238. rxn06750 (rxn06750_c), EC 2.4.99.8
   CMP-N-acetylneuraminate + GM2 <-> CMP + H+ + GD2  (cytosol)
   Genes: 1590_._605_._peg_._40

239. CDP-diacylglycerol synthetase (n-C16:0) (rxn08309_c), EC 2.7.7.41
   CTP + 1,2-dihexadecanoyl-sn-glycerol 3-phosphate <-> PPi + H+ + CDP-1,2-dihexadecanoylglycerol  (cytosol)
   Genes: 1590_._605_._peg_._2617

240. PPTT (rxn03892_c), EC 2.5.1.-, 2.5.1.33
   Isopentenyldiphosphate + pendp -> PPi + H+ + all-trans-Hexaprenyl diphosphate  (cytosol)
   Genes: 1590_._605_._peg_._1217 or 1590_._605_._peg_._1218

241. trans-hexaprenyltranstransferase (rxn03891_c), EC 2.5.1.-, 2.5.1.30
   Isopentenyldiphosphate + all-trans-Hexaprenyl diphosphate -> PPi + H+ + all-trans-Heptaprenyl diphosphate  (cytosol)
   Genes: 1590_._605_._peg_._1217 and 1590_._605_._peg_._1218

242. rxn12008 (rxn12008_c), EC 2.5.1.-
   Isopentenyldiphosphate + all-trans-Heptaprenyl diphosphate -> PPi + H+ + Farnesylfarnesylgeraniol  (cytosol)

243. 4-methyl-trans-pent-2-enoyl-ACP:NAD+ oxidoreductase (A-specific) (rxn05445_c), EC 1.3.1.0
   NADH + H+ + 4-methyl-trans-pent-2-enoyl-ACP -> NAD + 4-methyl-pentanoyl-ACP  (cytosol)
   Genes: 1590_._605_._peg_._113

244. 4-methyl-pentanoyl-ACP:malonyl-[acyl-carrier-protein] C-acyltransferase (decarboxylating) (rxn05413_c), EC 2.3.1.0
   Malonyl-acyl-carrierprotein- + 4-methyl-pentanoyl-ACP -> CO2 + ACP + 6-methyl-3-oxo-heptanoyl-ACP  (cytosol)
   Genes: (1590_._605_._peg_._103 or 1590_._605_._peg_._960) and 1590_._605_._peg_._107

245. 12-methyl-trans-tridec-2-enoyl-ACP:NAD+ oxidoreductase (A-specific) (rxn05449_c), EC 1.3.1.0
   NADH + H+ + 12-methyl-trans-tridec-2-enoyl-ACP -> NAD + 12-methyl-tridecanoyl-ACP  (cytosol)
   Genes: 1590_._605_._peg_._113

246. 12-methyl-tridecanoyl-ACP:malonyl-[acyl-carrier-protein] C-acyltransferase (decarboxylating) (rxn05429_c), EC 2.3.1.0
   Malonyl-acyl-carrierprotein- + 12-methyl-tridecanoyl-ACP -> CO2 + ACP + 14-methyl-3-oxo-pentadecanoyl-ACP  (cytosol)
   Genes: (1590_._605_._peg_._103 or 1590_._605_._peg_._960) and 1590_._605_._peg_._107

247. [Protein]-L-serine epimerase (rxn06870_c), EC 5.1.1.16
   Protein serine <-> [Protein]-D-serine  (cytosol)
   Genes: 1590_._605_._peg_._1760

248. ADP:D-ribose-5-phosphate adenylyltransferase (rxn00773_c), EC 2.7.7.35
   ADP + ribose-5-phosphate <-> Phosphate + ADPribose  (cytosol)
   Genes: 1590_._605_._peg_._1919

249. CMP-N-acetylneuraminate:alpha-N-acetylneuraminyl-2,3-beta-D-galactoside alpha-2,8-N-acetylneuraminyltransferase (rxn06728_c), EC 2.4.99.8
   CMP-N-acetylneuraminate + alpha-N-Acetylneuraminyl-2,3-beta-D-galactosyl-R <-> CMP + H+ + alpha-N-Acetylneuraminyl-2,8-alpha-N-acetylneuraminyl-2,3-beta-D- galactosyl-R  (cytosol)
   Genes: 1590_._605_._peg_._40

250. isohexadecanoyl-lipoteichoic acid synthesis (n=24), linked, glucose substituted (rxn10306_c), EC 2.4.1.52
   24 UDP-glucose + Isohexadecanoyllipoteichoic acid (n=24), linked, unsubstituted <-> 24 UDP + Isohexadecanoyllipoteichoic acid (n=24), linked, glucose substituted  (cytosol)
   Genes: 1590_._605_._peg_._2076 or 1590_._605_._peg_._881 or 1590_._605_._peg_._882

251. Lysolecithin 2,3-acylmutase (rxn02391_c), EC 5.4.1.1
   3-Lysolecithin <-> 2-Lysolecithin  (cytosol)
   Genes: 1590_._605_._peg_._3309

252. ADP:alpha-D-aldose-1-phosphate adenylyltransferase (rxn06322_c), EC 2.7.7.36
   ADP + beta-L-Aldose 1-phosphate <-> Phosphate + H+ + ADP-aldose  (cytosol)
   Genes: 1590_._605_._peg_._831

253. isopentadecanoyl-phosphatidate cytidylyltransferase (rxn10223_c), EC 2.7.7.41
   CTP + 1,2-diisopentadecanoyl-sn-glycerol 3-phosphate <-> PPi + H+ + CDP-1,2-diisopentadecanoylglycerol  (cytosol)
   Genes: 1590_._605_._peg_._2617

254. Dihydrolipoamide:NAD+ oxidoreductase (rxn01241_c), EC 1.8.1.4
   NAD + Dihydrolipoamide <-> NADH + H+ + Lipoamide  (cytosol)
   Genes: 1590_._605_._peg_._2362

255. 6-phospho-beta-D-glucosyl-(1->4)-D-glucose 6-phosphoglucohydrolase (rxn00608_c), EC 3.2.1.86
   H2O + cellobiose 6-phoshate -> D-Glucose + D-glucose-6-phosphate  (cytosol)
   Genes: (1590_._605_._peg_._1285 or 1590_._605_._peg_._1864 or 1590_._605_._peg_._2939 or 1590_._605_._peg_._2940 or 1590_._605_._peg_._382 or 1590_._605_._peg_._395 or 1590_._605_._peg_._396 or 1590_._605_._peg_._662 or 1590_._605_._peg_._811) or (1590_._605_._peg_._1285 or 1590_._605_._peg_._1864 or 1590_._605_._peg_._2939 or 1590_._605_._peg_._2940 or 1590_._605_._peg_._382 or 1590_._605_._peg_._395 or 1590_._605_._peg_._396 or 1590_._605_._peg_._662 or 1590_._605_._peg_._811)

256. 8-methyl-trans-non-2-enoyl-ACP:NAD+ oxidoreductase (A-specific) (rxn05447_c), EC 1.3.1.0
   NADH + H+ + 8-methyl-trans-non-2-enoyl-ACP -> NAD + 8-methyl-nonanoyl-ACP  (cytosol)
   Genes: 1590_._605_._peg_._113

257. 8-methyl-nonanoyl-ACP:malonyl-[acyl-carrier-protein] C-acyltransferase (decarboxylating) (rxn05421_c), EC 2.3.1.0
   Malonyl-acyl-carrierprotein- + 8-methyl-nonanoyl-ACP -> CO2 + ACP + 10-methyl-3-oxo-undecanoyl-ACP  (cytosol)
   Genes: (1590_._605_._peg_._103 or 1590_._605_._peg_._960) and 1590_._605_._peg_._107

258. Undecaprenyl-diphospho-N-acetylmuramoyl-(N-acetylglucosamine)- (rxn03409_c), EC 6.3.1.2
   ATP + NH3 + Undecaprenyl-diphospho-N-acetylmuramoyl--N-acetylglucosamine-L-ala-D-glu-meso-2-6-diaminopimeloyl-D-ala-D-ala -> ADP + Phosphate + H+ + Undecaprenyl-diphospho-N-acetylmuramoyl-(N-acetylglucosamine)-L-alanyl-D-glutaminyl-meso-2,6-diaminopimeloyl-D-alanyl-D-alanine  (cytosol)
   Genes: 1590_._605_._peg_._19 or 1590_._605_._peg_._20

259. adenylate kinase (Inorganic triphosphate) (rxn10052_c)
   AMP + Triphosphate <-> ADP + PPi  (cytosol)
   Genes: 1590_._605_._peg_._1210

260. rxn04133 (rxn04133_c)
   H2O + 5-Hydroxyisourate -> CO2 + H+ + Allantoin  (cytosol)

261. Acetamide amidohydrolase (rxn00231_c), EC 3.5.1.4
   H2O + Acetamide -> NH3 + Acetate  (cytosol)
   Genes: 1590_._605_._peg_._1293

262. hydrogen peroxide reductase (thioredoxin) (rxn09296_c), EC 1.11.1.-
   H2O2 + trdrd -> 2 H2O + trdox  (cytosol)
   Genes: Thioredoxin or Thioredoxin or Thioredoxin

263. trans-Octodec-2-enoyl-ACP:NAD+ oxidoreductase (A-specific) (rxn05464_c), EC 1.3.1.0
   NADH + H+ + trans-Octodec-2-enoyl-ACP -> NAD + Octodecanoyl-ACP  (cytosol)
   Genes: 1590_._605_._peg_._113

264. CDP-diacylglycerol synthetase (n-C14:0) (rxn08307_c), EC 2.7.7.41
   CTP + 1,2-ditetradecanoyl-sn-glycerol 3-phosphate <-> PPi + H+ + CDP-1,2-ditetradecanoylglycerol  (cytosol)
   Genes: 1590_._605_._peg_._2617

265. 2-dehydropantoate formaldehyde-lyase (3-methyl-2-oxobutanoate-forming) (rxn00905_c), EC 2.1.2.11, 4.1.2.12
   2-Dehydropantoate <-> Formaldehyde + 3-Methyl-2-oxobutanoate  (cytosol)
   Genes: 1590_._605_._peg_._2883

266. formaldehyde:NAD+ oxidoreductase (mycothiol-formylating) (rxn03618_c), EC 1.2.1.-, 1.2.1.66
   NAD + Formaldehyde + Mycothiol <-> NADH + H+ + S-Formylmycothiol  (cytosol)
   Genes: 1590_._605_._peg_._2130

267. rxn11584 (rxn11584_c), EC 3.1.8.1
   H2O + Aryl dialkyl phosphate <-> H+ + Phenol + Dialkyl phosphate  (cytosol)
   Genes: 1590_._605_._peg_._894

268. Adenosine 3',5'-bisphosphate 3'-phosphohydrolase (rxn00137_c), EC 3.1.3.7
   H2O + Adenosine 3-5-bisphosphate -> Phosphate + AMP  (cytosol)

269. Lysophospholipase L2 (2-acylglycerophosphoethanolamine, n-C18:0) (rxn08843_c), EC 3.1.1.5
   H+ + Glycerophosphoethanolamine + ocdca -> H2O + 2-Acyl-sn-glycero-3-phosphoethanolamine (n-C18:0)  (cytosol)

270. Phospholipase A1 (phosphatidylethanolamine, n-C18:0) (periplasm) (rxn09135_c), EC 3.1.1.32
   H+ + ocdca + 2-Acyl-sn-glycero-3-phosphoethanolamine (n-C18:0) -> H2O + phosphatidylethanolamine dioctadecanoyl  (cytosol)

271. 2-octaprenyl-6-methoxyphenol hydroxylase (rxn12224_c)
   O2 + 2-Octaprenyl-6-methoxyphenol -> H2O + 2-Octaprenyl-6-methoxy-1,4-benzoquinone  (cytosol)

272. CDP-glycerol:poly(glycerophosphate) glycerophosphotransferase (rxn10192_c), EC 2.7.8.12
   45 CDPglycerol + N-Acetyl-beta-D-mannosaminyl-1,4-N-acetyl-D- glucosaminyldiphosphoundecaprenol -> 45 CMP + 45 H+ + Prenol-45n teichoic acid  (cytosol)

273. Poly(glycerol-phosphate) alpha-glucosyltransferase (rxn10193_c), EC 2.4.1.52
   45 UDP-glucose + Prenol-45n teichoic acid <-> 45 UDP + Prenol-45n teichoic acid-glucose substituted  (cytosol)
   Genes: 1590_._605_._peg_._2076 or 1590_._605_._peg_._881 or 1590_._605_._peg_._882

274. D-alanine-poly(phosphoribitol) ligase (rxn10191_c), EC 6.1.1.13
   45 ATP + 45 D-Alanine + Prenol-45n teichoic acid -> 45 PPi + 45 AMP + 90 H+ + Prenol-45n teichoic acid-alanine substituted  (cytosol)
   Genes: 1590_._605_._peg_._2583 and 1590_._605_._peg_._2585 and 1590_._605_._peg_._2586

275. TECA4S (rxn10197_c)
   H2O + 30 UDP-glucose + 30 UDP-N-acetyl-D-galactosamine -> 30 UDP + 30 H+ + 30 UMP + tcam  (cytosol)

276. Lysophospholipase L1 (2-acylglycerophosphoglycerol, n-C18:0) (periplasm) (rxn08815_c), EC 3.1.1.5
   H+ + ocdca + Glycerophosphoglycerol -> H2O + 1-Acyl-sn-glycero-3-phosphoglycerol octadecanoyl  (cytosol)

277. Phospholipase A2 (phosphatidylglycerol, n-C18:0) (periplasm) (rxn09163_c), EC 3.1.1.4
   H+ + ocdca + 1-Acyl-sn-glycero-3-phosphoglycerol octadecanoyl -> H2O + Phosphatidylglycerol dioctadecanoyl  (cytosol)

278. stearoyl-cardiolipin synthase (rxn10336_c)
   2 Phosphatidylglycerol dioctadecanoyl -> Glycerol + Stearoylcardiolipin (B. subtilis)  (cytosol)

279. 2-octaprenylphenol hydroxylase (rxn12225_c)
   O2 + 2 2-Octaprenylphenol -> 2 2-Octaprenyl-6-hydroxyphenol  (cytosol)

280. Methyltransferase (rxn11944_c), EC 2.1.1.-
   S-Adenosyl-L-methionine + Tetrahydropteroyltri-L-glutamate -> S-Adenosyl-homocysteine + H+ + 5-Methyltetrahydropteroyltri-L-glutamate  (cytosol)
   Genes: 1590_._605_._peg_._277 or 1590_._605_._peg_._834

281. S-Adenosyl-L-methionine:unsaturated-phospholipid methyltransferase (methenylating) (rxn06372_c), EC 2.1.1.16
   S-Adenosyl-L-methionine + Phospholipid olefinic fatty acid <-> S-Adenosyl-homocysteine + H+ + Phospholipid methylene fatty acid  (cytosol)
   Genes: 1590_._605_._peg_._1156

282. S-adenosylmethione:2-demthylmenaquinone methyltransferase (menaquinone 7) (rxn13661_c)
   S-Adenosyl-homocysteine + H+ + Menaquinone 7 -> S-Adenosyl-L-methionine + 2dmmq7  (cytosol)

283. 1,4-dihydroxy-2-naphthoate octaprenyltransferase (rxn05267_c)
   NADH + CO2 + PPi + H+ + 2dmmq7 -> NAD + 1-4-Dihydroxy-2-naphthoate + all-trans-Heptaprenyl diphosphate  (cytosol)

284. ADP:alpha-D-aldose-1-phosphate adenylyltransferase (rxn12158_c), EC 2.7.7.36
   ADP + Glucose-1-phosphate <-> Phosphate + ADPglucose  (cytosol)
   Genes: 1590_._605_._peg_._831

285. glycogen synthase (ADPGlc) (rxn08615_c), EC 2.4.1.21
   ADPglucose + glycogen(n-1) <-> ADP + Glycogen  (cytosol)
   Genes: 1590_._605_._peg_._2744

286. 1,4-alpha-glucan-branching enzyme (rxn05740_c)
   Phosphate + Glycogen <-> Glucose-1-phosphate + glycogen(n-1)  (cytosol)
   Genes: 1590_._605_._peg_._2745

287. biotin-carboxyl-carrier-protein:carbon-dioxide ligase (ADP-forming) (rxn06672_c), EC 6.3.4.14
   ATP + H2CO3 + Holo-[carboxylase] <-> ADP + Phosphate + H+ + Carboxybiotin-carboxyl-carrier protein  (cytosol)
   Genes: (1590_._605_._peg_._110 or 1590_._605_._peg_._958) and 1590_._605_._peg_._1433

288. Acetyl-CoA:carbon-dioxide ligase (ADP-forming) (rxn06673_c), EC 6.4.1.2
   Acetyl-CoA + Carboxybiotin-carboxyl-carrier protein -> Malonyl-CoA + Holo-[carboxylase]  (cytosol)
   Genes: (1590_._605_._peg_._111 or 1590_._605_._peg_._957) and (1590_._605_._peg_._112 or 1590_._605_._peg_._956)